One subsystem of 2702.101 (emmamglass/bacterialvaginosis_interactions), a genome-scale metabolic model of Gardnerella vaginalis: 33 reactions and 5 genes.
The model file names no subsystems; reactions are grouped by the subsystem or pathway that their identifiers have in BiGG, VMH, KEGG or MetaCyc, so a group may be only a fragment of its pathway.
Gene identifiers with a prefix, such as gva:HMPREF0424_1199, appear to be sequence matches in KEGG and can belong to other species.

1. ACCOACr, EC 6.4.1.2
   ATP + Acetyl-CoA + H2CO3 → Malonyl-CoA + ADP + Phosphate + H+  (cytosol)
   Genes: gva:HMPREF0424_1199

2. FabD, EC 2.3.1.39, 2.3.1.85, 2.3.1.86
   H+ + Malonyl-CoA + ACP ⇌ CoA + Malonyl-acyl-carrierprotein-  (cytosol)
   Genes: gva:HMPREF0424_1197

3. 3-oxoacyl-[acyl-carrier-protein] synthase, EC 2.3.1.179, 2.3.1.180, 2.3.1.41
   Myristoyl-ACP + Malonyl-acyl-carrierprotein- ⇌ 3-oxohexadecanoyl-acp + CO2 + ACP  (cytosol)
   Genes: gva:HMPREF0424_1197

4. (3R)-3-Hydroxypalmitoyl-[acyl-carrier-protein]:NADP+ oxidoreductase, EC 1.1.1.100, 2.3.1.85, 2.3.1.86
   R-3-hydroxypalmitoyl-acyl-carrierprotein- + NADP + 2 H+ ⇌ NADPH + 3-oxohexadecanoyl-acp  (cytosol)
   Genes: gva:HMPREF0424_1197

5. Acetoacetyl-[Acyl-Carrier Protein] Synthase, EC 2.3.1.179, 2.3.1.180, 2.3.1.41
   Acetyl-ACP + Malonyl-acyl-carrierprotein- ⇌ Acetoacetyl-ACP + CO2 + ACP  (cytosol)
   Genes: gva:HMPREF0424_1197

6. (3R)-3-Hydroxybutanoyl-[acyl-carrier protein]:NADP+ oxidoreductase, EC 1.1.1.100, 2.3.1.85, 2.3.1.86
   (R)-3-Hydroxybutanoyl-[acyl-carrier protein] + NADP ⇌ NADPH + Acetoacetyl-ACP  (cytosol)
   Genes: gva:HMPREF0424_1197

7. 3-Oxoacyl-[Acyl-Carrier-Protein] Synthase Homolog, EC 2.3.1.-, 2.3.1.179, 2.3.1.41
   hexadecanoyl-acp + H+ + Malonyl-acyl-carrierprotein- ⇌ 3-Oxostearoyl-[acp] + CO2 + ACP  (cytosol)
   Genes: gva:HMPREF0424_1197

8. Beta-Ketoacyl-Acp Synthetase, EC 2.3.1.179, 2.3.1.180, 2.3.1.41
   Dodecanoyl-ACP + Malonyl-acyl-carrierprotein- ⇌ CO2 + 3-oxotetradecanoyl-acp + ACP  (cytosol)
   Genes: gva:HMPREF0424_1197

9. 3-Oxo-Meristoyl-[Acyl-Carrier Protein] Reductase, EC 1.1.1.100, 2.3.1.85, 2.3.1.86
   HMA + NADP ⇌ 3-oxotetradecanoyl-acp + NADPH  (cytosol)
   Genes: gva:HMPREF0424_1197

10. 3-oxo-dodecanoyl-[acyl-carrier protein] synthase, EC 2.3.1.179, 2.3.1.180, 2.3.1.41
   Decanoyl-ACP + Malonyl-acyl-carrierprotein- ⇌ CO2 + 3-oxododecanoyl-acp + ACP  (cytosol)
   Genes: gva:HMPREF0424_1197

11. 3-Oxo-Dodecanoyl-[Acyl-Carrier Protein] Reductase, EC 1.1.1.100, 2.3.1.85, 2.3.1.86
   D-3-Hydroxydodecanoyl-[acp] + NADP ⇌ 3-oxododecanoyl-acp + NADPH  (cytosol)
   Genes: gva:HMPREF0424_1197

12. 3-oxo-decanoyl-[acyl-carrier protein] synthase, EC 2.3.1.179, 2.3.1.180, 2.3.1.41
   Octanoyl-ACP + Malonyl-acyl-carrierprotein- ⇌ 3-oxodecanoyl-acp + CO2 + ACP  (cytosol)
   Genes: gva:HMPREF0424_1197

13. (3R)-3-Hydroxydecanoyl-[acyl-carrier-protein]:NADP+ oxidoreductase, EC 1.1.1.100, 2.3.1.85, 2.3.1.86
   (R)-3-Hydroxydecanoyl-[acyl-carrier protein] + NADP ⇌ NADPH + H+ + 3-oxodecanoyl-acp  (cytosol)
   Genes: gva:HMPREF0424_1197

14. 3-oxoacyl-[acyl-carrier-protein] synthase III, beta-ketoacyl-ACP synthase III / 3-ketoacyl-acyl carrier protein synthase III (KAS III), EC 2.3.1.179, 2.3.1.180, 2.3.1.38
   Acetyl-CoA + ACP ⇌ CoA + Acetyl-ACP  (cytosol)
   Genes: gva:HMPREF0424_1197

15. 3-oxo-hexanoyl-[acyl-carrier protein] synthase, EC 2.3.1.179, 2.3.1.180, 2.3.1.41
   Butyryl-ACP + Malonyl-acyl-carrierprotein- ⇌ 3-Oxohexanoyl-[acp] + CO2 + ACP  (cytosol)
   Genes: gva:HMPREF0424_1197

16. 3-Hydroxyhexanoyl-[Acyl-Carrier Protein] Reductase, EC 1.1.1.100, 2.3.1.85, 2.3.1.86
   NADP + D-3-Hydroxyhexanoyl-[acp] ⇌ NADPH + 3-Oxohexanoyl-[acp]  (cytosol)
   Genes: gva:HMPREF0424_1197

17. 3-oxo-octanoyl-[acyl-carrier protein] synthase, EC 2.3.1.179, 2.3.1.180, 2.3.1.41
   H+ + Hexanoyl-ACP + Malonyl-acyl-carrierprotein- ⇌ CO2 + 3-oxooctanoyl-acp + ACP  (cytosol)
   Genes: gva:HMPREF0424_1197

18. (3R)-3-Hydroxyoctanoyl-[acyl-carrier-protein]:NADP+ oxidoreductase, EC 1.1.1.100, 2.3.1.85, 2.3.1.86
   (R)-3-Hydroxyoctanoyl-[acyl-carrier protein] + NADP ⇌ 3-oxooctanoyl-acp + NADPH + H+  (cytosol)
   Genes: gva:HMPREF0424_1197

19. Acyl-Coenzyme A Ligase, EC 6.2.1.3
   Palmitate + ATP + CoA → Palmitoyl-CoA + PPi + AMP + H+  (cytosol)
   Genes: gva:HMPREF0424_0812 or gvg:HMPREF0421_20952 or gva:HMPREF0424_0949

20. Trans Dodec-2-Enoyl-[Acp] Reductase, EC 1.3.1.9, 2.3.1.86
   Dodecanoyl-ACP + NAD ⇌ (2E)-Dodecenoyl-[acp] + NADH + 2 H+  (cytosol)
   Genes: gva:HMPREF0424_1197

21. Fatty-Acid Synthase, EC 2.3.1.85, 2.3.1.86, 4.2.1.58
   D-3-Hydroxydodecanoyl-[acp] ⇌ H2O + (2E)-Dodecenoyl-[acp]  (cytosol)
   Genes: gva:HMPREF0424_1197

22. 2enoyl-acp reductase (c10:0), EC 1.3.1.9, 2.3.1.86
   Decanoyl-ACP + NAD ⇌ (2E)-Decenoyl-[acp] + NADH + 2 H+  (cytosol)
   Genes: gva:HMPREF0424_1197

23. Fatty-Acid Synthase, EC 2.3.1.85, 2.3.1.86, 4.2.1.58
   (R)-3-Hydroxydecanoyl-[acyl-carrier protein] ⇌ H2O + H+ + (2E)-Decenoyl-[acp]  (cytosol)
   Genes: gva:HMPREF0424_1197

24. Fatty-Acid Synthase, EC 2.3.1.85, 2.3.1.86, 4.2.1.58
   (R)-3-Hydroxyoctanoyl-[acyl-carrier protein] ⇌ (2E)-Octenoyl-[acp] + H2O  (cytosol)
   Genes: gva:HMPREF0424_1197

25. Trans Oct-2-Enoyl-[Acp] Reductase, EC 1.3.1.9, 2.3.1.86
   Octanoyl-ACP + NAD ⇌ NADH + H+ + (2E)-Octenoyl-[acp]  (cytosol)
   Genes: gva:HMPREF0424_1197

26. Fatty-Acid Synthase, EC 2.3.1.85, 2.3.1.86, 4.2.1.59
   HMA ⇌ (2E)-Tetradecenoyl-[acp] + H2O  (cytosol)
   Genes: gva:HMPREF0424_1197

27. C-acyltransferase(decarboxylating, oxoacyl- and enoyl-reducing), EC 1.3.1.9, 2.3.1.86
   NAD + Myristoyl-ACP ⇌ NADH + 2 H+ + (2E)-Tetradecenoyl-[acp]  (cytosol)
   Genes: gva:HMPREF0424_1197

28. 2enoyl-acp reductase (c16:0), EC 1.3.1.9, 2.3.1.86
   NAD + hexadecanoyl-acp ⇌ (2E)-Hexadecenoyl-[acp] + NADH + H+  (cytosol)
   Genes: gva:HMPREF0424_1197

29. Fatty-Acid Synthase, EC 2.3.1.85, 2.3.1.86, 4.2.1.61
   2 H+ + R-3-hydroxypalmitoyl-acyl-carrierprotein- ⇌ H2O + (2E)-Hexadecenoyl-[acp]  (cytosol)
   Genes: gva:HMPREF0424_1197

30. Trans Hex-2-Enoyl-[Acp]-Reductase, EC 1.3.1.9, 2.3.1.86
   Hexanoyl-ACP + NAD ⇌ (2E)-Hexenoyl-[acp] + NADH + H+  (cytosol)
   Genes: gva:HMPREF0424_1197

31. Fatty-Acid Synthase, EC 2.3.1.85, 2.3.1.86, 4.2.1.58
   D-3-Hydroxyhexanoyl-[acp] ⇌ H2O + (2E)-Hexenoyl-[acp]  (cytosol)
   Genes: gva:HMPREF0424_1197

32. 2enoyl-acp reductase (c4:0), EC 1.3.1.9, 2.3.1.86
   Butyryl-ACP + NAD ⇌ But-2-enoyl-[acyl-carrier protein] + NADH + 2 H+  (cytosol)
   Genes: gva:HMPREF0424_1197

33. Crotonoyl-[Acyl-Carrier-Protein] Hydratase, EC 4.2.1.58
   (R)-3-Hydroxybutanoyl-[acyl-carrier protein] ⇌ H2O + But-2-enoyl-[acyl-carrier protein]  (cytosol)
   Genes: gva:HMPREF0424_1197

Genes: gva:HMPREF0424_1199, gva:HMPREF0424_0812, gvg:HMPREF0421_20952, gva:HMPREF0424_0949, gva:HMPREF0424_1197

Subsystem: Fatty acid biosynthesis